# De Novo Triacylglycerol Biosynthesis TG(20:3(5Z,8Z,11Z)/18:1(11Z)/18:2(9Z,12Z)) (PW157398)

Organism: Bos taurus
Category: Metabolic
Propagated by homology from PW024007

## Description
A triglyceride (TG, triacylglycerol, TAG, or triacylglyceride) is an ester derived from glycerol and three fatty acids. Triglycerides are the main constituents of body fat in humans and other animals, as well as vegetable fat. They are also present in the blood to enable the bidirectional transference of adipose fat and blood glucose from the liver, and are a major component of human skin oils. (Wikipedia) De novo biosynthesis of triglycerides is also known as the phosphatidic acid pathway, and it is mainly associated with the liver and adipose tissue. All membrane-localized enzymes are coloured dark green in the image. First, dihydroxyacetone phosphate (or glycerone phosphate) from glycolysis is used by the cytosolic enzyme glycerol-3-phosphate dehydrogenase [NAD(+)] to synthesize sn-glycerol 3-phosphate. Second, the mitochondrial outer membrane enzyme glycerol-3-phosphate acyltransferase esterifies an acyl-group to the sn-1 position of sn-glycerol 3-phosphate to form 1-acyl-sn-glycerol 3-phosphate (lysophosphatidic acid or LPA). The next three steps are localized to the endoplasmic reticulum membrane. The enzyme 1-acyl-sn-glycerol-3-phosphate acyltransferase converts LPA into phosphatidic acid (1,2-diacyl-sn-glycerol 3-phosphate) by esterifying an acyl-group to the sn-2 position of the glycerol backbone. Next, magnesium-dependent phosphatidate phosphatase catalyzes the conversion of phosphatidic acid into diacylglycerol. Last, the enzyme diacylglycerol O-acyltransferase synthesizes triacylglycerol from diacylglycerol and a fatty acyl-CoA.

## Reactions among these elements
1. Dihydroxyacetone phosphate + NADH => Glycerol 3-phosphate + NAD; enzyme: Glycerol-3-phosphate dehydrogenase [NAD(+)], cytoplasmic (GPD1)
2. Meadoyl-CoA + Glycerol 3-phosphate => Coenzyme A + LysoPA(20:3(5Z,8Z,11Z)/0:0); enzyme: Glycerol-3-phosphate acyltransferase (GNPAT)
3. LysoPA(20:3(5Z,8Z,11Z)/0:0) + cis-Vaccenoyl-CoA => Coenzyme A + PA(20:3(5Z,8Z,11Z)/18:1(11Z)); enzyme: 1-Acyl-sn-glycerol-3-phosphate acyltransferase
4. PA(20:3(5Z,8Z,11Z)/18:1(11Z)) + Water => DG(20:3(5Z,8Z,11Z)/18:1(11Z)/0:0) + Phosphate; enzyme: Phosphatidate phosphatase
5. DG(20:3(5Z,8Z,11Z)/18:1(11Z)/0:0) + Linoleoyl-CoA => TG(20:3(5Z,8Z,11Z)/18:1(11Z)/18:2(9Z,12Z)) + Coenzyme A; enzyme: Diacylglycerol O-acyltransferase

## Proteins
Glycerol-3-phosphate dehydrogenase [NAD(+)], cytoplasmic (GPD1, Q5EA88)

## Metabolites
cis-Vaccenoyl-CoA; Coenzyme A; DG(20:3(5Z,8Z,11Z)/18:1(11Z)/0:0); Dihydroxyacetone phosphate; Glycerol 3-phosphate; Hydrogen Ion; Linoleoyl-CoA; LysoPA(20:3(5Z,8Z,11Z)/0:0); Meadoyl-CoA; NAD; NADH; PA(20:3(5Z,8Z,11Z)/18:1(11Z)); Phosphate; TG(20:3(5Z,8Z,11Z)/18:1(11Z)/18:2(9Z,12Z)); Water